Terpenoid backbone biosynthesis in Haemophilus somnus (strain 2336)
Subsystem of Path2Models BMID000000141203, a genome-scale metabolic model of Haemophilus somnus (strain 2336). It holds 16 reactions and 19 genes.
The model assigns no subsystems; reactions are grouped by the KEGG pathway of their KEGG reaction, so a group may be only a fragment of its pathway. Arrows are two-way because the pipeline did not curate directions.

reaction | equation | compartment | EC | gene rule | PMID
MNXR341_i: Acetyl-CoA:acetyl-CoA C-acetyltransferase | CoA + acetoacetyl-CoA(4-) <-> 2 acetyl-CoA(4-) | intracellular | 2.3.1.16, 2.3.1.9 | HSM_RS04155 | -
MNXR1819_i: 1-Deoxy-D-xylulose-5-phosphate pyruvate-lyase (carboxylating) | H(+) + pyruvate + D-glyceraldehyde 3-phosphate <-> CO(2) + 1-deoxy-D-xylulose 5-phosphate(2-) | intracellular | 2.2.1.7 | dxs or MetaCyc_GHWT_1418_MONOMER | -
MNXR1818_i: 1-Deoxy-D-xylulose-5-phosphate isomeroreductase | H(+) + NADPH + 1-deoxy-D-xylulose 5-phosphate(2-) <-> 2-C-methyl-D-erythritol 4-phosphate(2-) + NADP(+) | intracellular | 1.1.1.267 | ispC or MetaCyc_GHWT_1498_MONOMER | -
MNXR3483_i: CTP: 2-C-Methyl-D-erythritol 4-phosphate cytidylyltransferase | H(+) + diphosphate(3-) + 4-CDP-2-C-methyl-D-erythritol(2-) <-> H(+) + 2-C-methyl-D-erythritol 4-phosphate(2-) + CTP(3-) | intracellular | 2.7.7.60 | ispD or MetaCyc_GHWT_517_MONOMER | -
MNXR57608_i: dimethyallyl diphosphate:NADP+ oxidoreductase | Dimethylallyl diphosphate + H2O + NADP(+) <-> H(+) + NADPH + 1-hydroxy-2-methyl-2-(E)-butenyl 4-diphosphate | intracellular | 1.17.1.2 | ispH or MetaCyc_GHWT_50_MONOMER | -
MNXR57061_i: (E)-4-hydroxy-3-methylbut-2-en-1-yl-diphosphate:oxidized ferredoxin oxidoreductase (hydrating) | H(+) + 2-C-methyl-D-erythritol 2,4-cyclic diphosphate(2-) + 2 reduced ferredoxin <-> 2 oxidized ferredoxin + H2O + 1-hydroxy-2-methyl-2-(E)-butenyl 4-diphosphate | intracellular | 1.17.7.1 | ispG or MetaCyc_GHWT_750_MONOMER | -
MNXR55241_i: R08210 | Dimethylallyl diphosphate + H2O + NAD(+) <-> H(+) + NADH(2-) + 1-hydroxy-2-methyl-2-(E)-butenyl 4-diphosphate | intracellular | 1.17.1.2 | ispH | -
MNXR57060_i: isopentenyl-diphosphate:NAD(P)+ oxidoreductase | H2O + NADP(+) + Isopentenyl diphosphate <-> H(+) + NADPH + 1-hydroxy-2-methyl-2-(E)-butenyl 4-diphosphate | intracellular | 1.17.1.2 | ispH or MetaCyc_GHWT_50_MONOMER | -
MNXR55660_i: isopentenyl-diphosphate:NAD+ oxidoreductase | H2O + NAD(+) + Isopentenyl diphosphate <-> H(+) + NADH(2-) + 1-hydroxy-2-methyl-2-(E)-butenyl 4-diphosphate | intracellular | 1.17.1.2 | ispH | -
MNXR1102_i: ATP:4-(Cytidine 5'-diphospho)-2-C-methyl-D-erythritol 2-phosphotransferase | H(+) + 4-CDP-2-C-methyl-D-erythritol 2-phosphate + ADP <-> 4-CDP-2-C-methyl-D-erythritol(2-) + ATP | intracellular | 2.7.1.148 | ispE or MetaCyc_GHWT_1510_MONOMER | -
MNXR3474_i: 2-Phospho-4-(cytidine 5'-diphospho)-2-C-methyl-D-erythritol CMP-lyase (cyclizing) | 4-CDP-2-C-methyl-D-erythritol 2-phosphate <-> 2-C-methyl-D-erythritol 2,4-cyclic diphosphate(2-) + CMP | intracellular | 4.6.1.12 | ispF or MetaCyc_GHWT_515_MONOMER | -
MNXR55657_i: Isopentenyl-diphosphate delta3-delta2-isomerase | Dimethylallyl diphosphate <-> Isopentenyl diphosphate | intracellular | 5.3.3.2 | - | -
MNXR55238_i: GPPSYN-RXN | Dimethylallyl diphosphate + Isopentenyl diphosphate <-> Geranyl diphosphate + diphosphate(3-) | intracellular | 2.5.1.1, 2.5.1.10, 2.5.1.29 | ispA | -
MNXR55607_i: Geranyl-diphosphate:isopentenyl-diphosphate geranyltrans-transferase | Geranyl diphosphate + Isopentenyl diphosphate <-> diphosphate(3-) + Farnesyl diphosphate | intracellular | 2.5.1.1, 2.5.1.10, 2.5.1.29 | ispA | -
MNXR55990_i: (2E,6E)-farnesyl-diphosphate:isopentenyl-diphosphate cistransferase (adding 8 isopentenyl units) | Farnesyl diphosphate + 8 Isopentenyl diphosphate <-> 8 diphosphate(3-) + Undecaprenyl diphosphate | intracellular | 2.5.1.31 | uppS or MetaCyc_GHWT_1496_MONOMER | -
MNXR55805_i: (2E,6E)-farnesyl-diphosphate:isopentenyl-diphosphate farnesyltranstransferase (adding 5 isopentenyl units) | Farnesyl diphosphate + 5 Isopentenyl diphosphate <-> 5 diphosphate(3-) + all-trans-Octaprenyl diphosphate | intracellular | 2.5.1.90 | ispB | -